# Glycolysis / Gluconeogenesis - Mycoplasmoides gallisepticum NC06_2006.080-5-2P
KEGG pathway mgn00010
Organism: Mycoplasmoides gallisepticum NC06_2006.080-5-2P (Prokaryotes > Bacteria > Mycoplasmatota > Mycoplasmoides)
Projected from a reference pathway through KEGG orthologs, so not all of it need apply to this organism.
Class: Metabolism > Carbohydrate metabolism

[Glycolysis, core module involving three-carbon compounds (module M00002, complete in this genome)]
1) Glycerone phosphate <=> D-Glyceraldehyde 3-phosphate. D-Glyceraldehyde 3-phosphate <=> Glycerone phosphate (R01015, EC 5.3.1.1). Catalysed by triosephosphate isomerase (TIM): tpiA (HFMG06NCA_4419).
2) D-Glyceraldehyde 3-phosphate <=> 3-Phospho-D-glyceroyl phosphate. D-Glyceraldehyde 3-phosphate + Orthophosphate + NAD+ <=> 3-Phospho-D-glyceroyl phosphate + NADH + H+ (R01061, EC 1.2.1.12). Catalysed by glyceraldehyde 3-phosphate dehydrogenase (phosphorylating): gapd (HFMG06NCA_2310), HFMG06NCA_4300.
3) 3-Phospho-D-glyceroyl phosphate <=> 3-Phospho-D-glycerate. ATP + 3-Phospho-D-glycerate <=> ADP + 3-Phospho-D-glyceroyl phosphate (R01512, EC 2.7.2.3). Catalysed by phosphoglycerate kinase: pgk (HFMG06NCA_2315).
4) 3-Phospho-D-glycerate <=> 2-Phospho-D-glycerate. 2-Phospho-D-glycerate <=> 3-Phospho-D-glycerate (R01518, EC 5.4.2.12). Catalysed by 2,3-bisphosphoglycerate-independent phosphoglycerate mutase: gpmI (HFMG06NCA_4413).
5) 2-Phospho-D-glycerate <=> Phosphoenolpyruvate. 2-Phospho-D-glycerate <=> Phosphoenolpyruvate + H2O (R00658, EC 4.2.1.11). Catalysed by enolase 1/2/3: eno (HFMG06NCA_3803).
6) Phosphoenolpyruvate => Pyruvate. ATP + Pyruvate <=> ADP + Phosphoenolpyruvate (R00200, EC 2.7.1.40). Catalysed by pyruvate kinase: pykF (HFMG06NCA_3574).

[Pyruvate oxidation, pyruvate => acetyl-CoA (module M00307, complete in this genome)]
1) Pyruvate + Thiamin diphosphate => 2-(alpha-Hydroxyethyl)thiamine diphosphate. Pyruvate + Thiamin diphosphate <=> 2-(alpha-Hydroxyethyl)thiamine diphosphate + CO2 (R00014, EC 1.2.4.1). Catalysed by pyruvate dehydrogenase E1 component subunit alpha: acoA (HFMG06NCA_3606); pyruvate dehydrogenase E1 component subunit beta: acoB (HFMG06NCA_3600).
2) 2-(alpha-Hydroxyethyl)thiamine diphosphate + Enzyme N6-(lipoyl)lysine <=> [Dihydrolipoyllysine-residue acetyltransferase] S-acetyldihydrolipoyllysine + Thiamin diphosphate (R03270, EC 1.2.4.1). Catalysed by pyruvate dehydrogenase E1 component subunit alpha: acoA; pyruvate dehydrogenase E1 component subunit beta: acoB.
3) [Dihydrolipoyllysine-residue acetyltransferase] S-acetyldihydrolipoyllysine <=> Acetyl-CoA + Enzyme N6-(dihydrolipoyl)lysine. Acetyl-CoA + Enzyme N6-(dihydrolipoyl)lysine <=> CoA + [Dihydrolipoyllysine-residue acetyltransferase] S-acetyldihydrolipoyllysine (R02569, EC 2.3.1.12). Catalysed by pyruvate dehydrogenase E2 component (dihydrolipoyllysine-residue acetyltransferase): aceF (HFMG06NCA_3594).
Alternative to steps 1-3: Pyruvate => Acetyl-CoA. Pyruvate + CoA + NAD+ <=> Acetyl-CoA + CO2 + NADH + H+ (R00209, EC 1.2.1.104). Catalysed by pyruvate dehydrogenase E1 component subunit alpha: acoA; pyruvate dehydrogenase E1 component subunit beta: acoB; dihydrolipoyl dehydrogenase: lpd (HFMG06NCA_3590); pyruvate dehydrogenase E2 component (dihydrolipoyllysine-residue acetyltransferase): aceF.
4) Enzyme N6-(dihydrolipoyl)lysine <=> Enzyme N6-(lipoyl)lysine. Enzyme N6-(dihydrolipoyl)lysine + NAD+ <=> Enzyme N6-(lipoyl)lysine + NADH + H+ (R07618, EC 1.8.1.4). Catalysed by dihydrolipoyl dehydrogenase: lpd.

[Glycolysis (Embden-Meyerhof pathway), glucose => pyruvate (module M00001, partly present)]
1) alpha-D-Glucose => alpha-D-Glucose 6-phosphate. Reaction R01786 or R02189 or R09085. No gene is listed for this step.
2) alpha-D-Glucose 6-phosphate <=> D-Fructose 6-phosphate (R13199, EC 5.3.1.9). Catalysed by glucose-6-phosphate isomerase: pgi (HFMG06NCA_4861).
3) D-Fructose 6-phosphate => D-Fructose 1,6-bisphosphate. ATP + D-Fructose 6-phosphate <=> ADP + D-Fructose 1,6-bisphosphate (R00756, EC 2.7.1.11). Catalysed by 6-phosphofructokinase 1: pfkA (HFMG06NCA_3577).
4) D-Fructose 1,6-bisphosphate <=> Glycerone phosphate + D-Glyceraldehyde 3-phosphate (R01068, EC 4.1.2.13). Catalysed by fructose-bisphosphate aldolase, class II: fba (HFMG06NCA_5011).
5) Glycerone phosphate <=> D-Glyceraldehyde 3-phosphate. Reaction R01015 (tpiA), as in step 1 of module M00002.
6) D-Glyceraldehyde 3-phosphate <=> 3-Phospho-D-glyceroyl phosphate. Reaction R01061 (gapd, HFMG06NCA_4300), as in step 2 of module M00002.
7) 3-Phospho-D-glyceroyl phosphate <=> 3-Phospho-D-glycerate. Reaction R01512 (pgk), as in step 3 of module M00002.
8) 3-Phospho-D-glycerate <=> 2-Phospho-D-glycerate. Reaction R01518 (gpmI), as in step 4 of module M00002.
9) 2-Phospho-D-glycerate <=> Phosphoenolpyruvate. Reaction R00658 (eno), as in step 5 of module M00002.
10) Phosphoenolpyruvate => Pyruvate. Reaction R00200 (pykF), as in step 6 of module M00002.

[Further reactions]
alpha-D-Glucose 6-phosphate <=> beta-D-Glucose 6-phosphate (R02739, EC 5.3.1.9). Catalysed by glucose-6-phosphate isomerase: pgi.
alpha-D-Glucose 6-phosphate <=> beta-D-Fructose 6-phosphate (R02740, EC 5.3.1.9). Catalysed by glucose-6-phosphate isomerase: pgi.
D-Glyceraldehyde 3-phosphate => 3-Phospho-D-glycerate. D-Glyceraldehyde 3-phosphate + NADP+ + H2O <=> 3-Phospho-D-glycerate + NADPH + H+ (R01058, EC 1.2.1.9). Catalysed by glyceraldehyde-3-phosphate dehydrogenase (NADP+): putA (HFMG06NCA_1015).
Acetaldehyde <=> Acetate. Acetaldehyde + NAD+ + H2O <=> Acetate + NADH + H+ (R00710, EC 1.2.1.3). Catalysed by aldehyde dehydrogenase (NAD+): HFMG06NCA_5178, HFMG06NCA_5340.
(S)-Lactate <=> Pyruvate. (S)-Lactate + NAD+ <=> Pyruvate + NADH + H+ (R00703, EC 1.1.1.27). Catalysed by L-lactate dehydrogenase: ldh (HFMG06NCA_0473).
D-Glucose => alpha-D-Glucose 6-phosphate. Protein N(pi)-phospho-L-histidine + D-Glucose <=> Protein histidine + alpha-D-Glucose 6-phosphate (R02738, EC 2.7.1.199). Catalysed by glucose PTS system EIICBA or EIICB component: ptsG_1 (HFMG06NCA_0996).

[Modules complete in this genome]
Glycolysis, core module involving three-carbon compounds (M00002)
Pyruvate oxidation, pyruvate => acetyl-CoA (M00307)
